One subsystem of AGORA 1.03 Silanimonas lenta DSM 16282, a genome-scale metabolic model of Silanimonas lenta DSM 16282: 110 reactions and 105 genes.

- ATP + H2O -> ADP + H+ + phosphate in the cytosol. Demand for ATP, Cytosolic, no gene assigned.
- -> DNA replication in the cytosol. DNA replication, encoded by g.207277.CDS.1137 and g.207277.CDS.1865 and g.207277.CDS.784 and unknown gene and g.207277.CDS.162 and g.207277.CDS.1140 and unknown gene and g.207277.CDS.852 and g.207277.CDS.1288 and g.207277.CDS.1561 and g.207277.CDS.460 and g.207277.CDS.350 and g.207277.CDS.1560 and g.207277.CDS.704 and g.207277.CDS.1590 and g.207277.CDS.2375 and g.207277.CDS.482 and unknown genes and (g.207277.CDS.338 or g.207277.CDS.443) and g.207277.CDS.378 and (g.207277.CDS.132 or g.207277.CDS.2326) and g.207277.CDS.63.
- -> Protein biosynthesis in the cytosol. Protein biosynthesis, encoded by unknown gene and g.207277.CDS.2380 and g.207277.CDS.5 and g.207277.CDS.250 and g.207277.CDS.568 and g.207277.CDS.1185 and g.207277.CDS.376 and g.207277.CDS.1763 and g.207277.CDS.1742 and g.207277.CDS.1091 and g.207277.CDS.2256 and g.207277.CDS.1859 and g.207277.CDS.520 and g.207277.CDS.889 and g.207277.CDS.1795 and g.207277.CDS.1152 and g.207277.CDS.1744 and g.207277.CDS.1800 and g.207277.CDS.1010 and g.207277.CDS.2354 and unknown gene and g.207277.CDS.1628 and g.207277.CDS.248 and g.207277.CDS.543 and g.207277.CDS.1478 and g.207277.CDS.854 and g.207277.CDS.2253 and g.207277.CDS.144 and g.207277.CDS.1145 and g.207277.CDS.1424 and g.207277.CDS.1920 and g.207277.CDS.181 and g.207277.CDS.2032 and g.207277.CDS.1455 and g.207277.CDS.290 and g.207277.CDS.1486 and g.207277.CDS.1680 and g.207277.CDS.2383 and g.207277.CDS.1337 and g.207277.CDS.1698 and g.207277.CDS.1376 and g.207277.CDS.1294 and g.207277.CDS.1277 and g.207277.CDS.816 and g.207277.CDS.1974 and g.207277.CDS.1280 and g.207277.CDS.1761 and g.207277.CDS.992 and g.207277.CDS.1070 and g.207277.CDS.1591 and g.207277.CDS.1202 and g.207277.CDS.988 and g.207277.CDS.1404 and g.207277.CDS.2191 and g.207277.CDS.1940 and g.207277.CDS.823 and g.207277.CDS.1557 and g.207277.CDS.1505 and g.207277.CDS.970 and g.207277.CDS.1367 and g.207277.CDS.1272 and g.207277.CDS.1250 and g.207277.CDS.987 and g.207277.CDS.1352 and g.207277.CDS.1840 and g.207277.CDS.1039 and g.207277.CDS.508 and g.207277.CDS.1810 and g.207277.CDS.2285 and g.207277.CDS.1126 and unknown gene and g.207277.CDS.1088 and g.207277.CDS.1618 and g.207277.CDS.560 and g.207277.CDS.1725 and g.207277.CDS.1787 and g.207277.CDS.1134.
- -> RNA transcription in the cytosol. RNA transcription, encoded by unknown gene and g.207277.CDS.2175 and g.207277.CDS.2364 and g.207277.CDS.592 and g.207277.CDS.2209 and g.207277.CDS.490 and g.207277.CDS.1892 and unknown gene and g.207277.CDS.1520 and g.207277.CDS.1177 and g.207277.CDS.398 and unknown gene and g.207277.CDS.1394.
Boundary reactions, cytosol, leaves the system: 5-deoxyribose; 5-Methylthio-D-ribose; L-homocysteine.
Boundary reactions, cytosol, both ways: 4,5-dihydroxy-2,3-pentanedione; Produced biomass.
Boundary reactions, extracellular space, both ways: meso-2,6-Diaminoheptanedioate; 2-Demethylmenaquinone 8; 2-Hydroxyphenylacetate; 2-Oxobutanoate; L-dopa; 3-methyl-2-oxopentanoate; 4-Aminobenzoate; 5-hydroxy-L-tryptophan; L-kynurenine; acetate; N-acetyl-D-glucosamine; Adenosine; L-alanine; Arbutin; L-argininium(1+); L-asparagine; (R)-3-hydroxybutyrate; calcium(2+); cellobiose; L-cysteinylglycine; chorismate; Chloride; carbon dioxide; Co2+; cytosine; Cu2+; L-cysteine; Cytidine; 2-deoxyadenosine; Deoxycytidine; Deoxyguanosine; Deoxyinosine; dopaminium(1+); Deoxyuridine; Fe2+; Fe3+; D-Fructose; Fumarate; galactitol; D-Glucosamine; glycolaldehyde; D-glucose; L-glutamine; L-glutamate(1-); Glycine; Glycerol; Reduced glutathione; Guanine; proton; Water; Hydrogen sulfide; histamium; Inosine; potassium; (R)-lactate; (S)-lactate; L-lysinium(1+); Maltose; D-Mannose; L-methionine; magnesium; Mn2+; D-Mannitol; Menaquinone 8; Sodium; Nicotinate; Nicotinamide; Ammonium; O2; octadecenoate (n-C18:1); Ornithine; Protoheme; hydrogenphosphate; propionate; L-proline; Putrescine; Pyridoxamine; Pyridoxal; Pyridoxine; Ubiquinone-8; D-ribose; Salicin; D-glucitol; L-serine; Siroheme; sulfate; Spermidine; serotonin(1+); Succinate; Sucrose; Thiamin; L-threonine; Thymidine; Trehalose; tryptaminium; tyraminium; L-tyrosine; uracil; Uridine; L-valine; Zinc.

Subsystem: Exchange/demand reaction